Glutathione metabolism in Staphylococcus aureus M1229
Subsystem of AGORA2 Staphylococcus aureus M1229, a genome-scale metabolic model of Staphylococcus aureus M1229, version 2.01. It holds 6 reactions and 4 genes.

- L-3-Cyanoalanine + L-glutamate + H+ <=> gamma-Glutamyl-beta-cyanoalanine + H2O in the cytosol. (5-Glutamyl)-peptide:amino-acid 5-glutamyltransferase (EC 2.3.2.2), encoded by U7A_RS14005.
- L-3-Cyanoalanine + L-glutamate + 2 H+ => gamma-Glutamyl-3-aminopropiononitrile + CO2 + H2O in the cytosol. (5-Glutamyl)-peptide:amino-acid 5-glutamyltransferase (EC 2.3.2.2), encoded by U7A_RS14005.
- L-cysteinylglycine + H2O => L-cysteine + Glycine in the cytosol. Alanyl Aminopeptidase (Cys-Gly) (EC 3.4.11.1, 3.4.11.2, 3.4.11.23, 3.4.13.-, 3.4.13.18), encoded by U7A_RS09055 or U7A_RS04160 or U7A_RS07050.
- ATP + L-cysteine + L-glutamate => ADP + gamma-L-Glutamyl-L-cysteine + H+ + phosphate in the cytosol. Gamma-Glutamylcysteine Synthetase (EC 6.3.2.2), no gene assigned.
- ATP + gamma-L-Glutamyl-L-cysteine + Glycine => ADP + Reduced glutathione + H+ + phosphate in the cytosol. Glutathione Synthetase (EC 6.3.2.3), no gene assigned.
- L-cysteinylglycine + L-glutamate => Reduced glutathione + H2O in the cytosol. Gamma-glutamyltransferase (EC 2.3.2.2), encoded by U7A_RS14005.